Fatty acid elongation in Francisella tularensis subsp. tularensis SCHU S4
Subsystem of 177416.18 (emmamglass/PATHGENN), a genome-scale metabolic model of Francisella tularensis subsp. tularensis SCHU S4. It holds 19 reactions and 3 genes.
The model file names no subsystems; reactions are grouped by the subsystem or pathway that their identifiers have in BiGG, VMH, KEGG or MetaCyc, so a group may be only a fragment of its pathway.
Gene identifiers with a prefix, such as ftu:FTT_1531, appear to be sequence matches in KEGG and can belong to other species.

1. 3-ketoacyl-CoA thiolase, EC 2.3.1.16
   3-Oxododecanoyl-CoA + CoA <=> Acetyl-CoA + Decanoyl-CoA  (cytosol)
   Genes: ftu:FTT_1531

2. Acetyl-Coa C-Acyltransferase, Putative / 3-Ketoacyl-Coa Thiolase, Putative, EC 2.3.1.16, 2.3.1.9
   Acetyl-CoA + Butyryl-CoA <=> 3-Oxohexanoyl-CoA + CoA  (cytosol)
   Genes: ftu:FTT_1531

3. 3-Hydroxyacyl-Coa Dehydrogenase (C6:0), EC 1.1.1.211, 1.1.1.35
   NADH + H+ + 3-Oxohexanoyl-CoA <=> (S)-Hydroxyhexanoyl-CoA + NAD  (cytosol)
   Genes: ftu:FTT_1530

4. Enoyl-Coa Hydratase (C6:0), EC 4.2.1.-, 4.2.1.17, 4.2.1.74
   (S)-Hydroxyhexanoyl-CoA <=> H2O + (2E)-Hexenoyl-CoA  (cytosol)
   Genes: dex:HWD60_13890

5. 3-ketoacyl-CoA thiolase, EC 2.3.1.155, 2.3.1.16
   3-Oxopalmitoyl-CoA + CoA <=> Acetyl-CoA + Myristoyl-CoA  (cytosol)
   Genes: ftu:FTT_1531

6. Acetyl-Coa C-Acyltransferase, Putative / 3-Ketoacyl-Coa Thiolase, Putative, EC 2.3.1.16
   Acetyl-CoA + Hexanoyl-CoA <=> 3-Oxooctanoyl-CoA + CoA  (cytosol)
   Genes: ftu:FTT_1531

7. 3-Hydroxyacyl-Coa Dehydrogenase (C8:0), EC 1.1.1.211, 1.1.1.35
   NADH + H+ + 3-Oxooctanoyl-CoA <=> (S)-Hydroxyoctanoyl-CoA + NAD  (cytosol)
   Genes: ftu:FTT_1530

8. Enoyl-Coa Hydratase (C8:0), EC 4.2.1.17, 4.2.1.74
   (S)-Hydroxyoctanoyl-CoA <=> H2O + (2E)-Octenoyl-CoA  (cytosol)
   Genes: dex:HWD60_13890

9. 3-ketoacyl-CoA thiolase, EC 2.3.1.16
   3-Oxotetradecanoyl-CoA + CoA <=> Acetyl-CoA + Lauroyl-CoA  (cytosol)
   Genes: ftu:FTT_1531

10. 3-ketoacyl-CoA thiolase, EC 2.3.1.16
   3-Oxodecanoyl-CoA + CoA <=> Acetyl-CoA + Octanoyl-CoA  (cytosol)
   Genes: ftu:FTT_1531

11. 3-Hydroxyacyl-Coa Dehydrogenase (C16:0), EC 1.1.1.211, 1.1.1.35
   NADH + H+ + 3-Oxopalmitoyl-CoA <=> (S)-3-Hydroxyhexadecanoyl-CoA + NAD  (cytosol)
   Genes: ftu:FTT_1530

12. Enoyl-Coa Hydratase (C16:0), EC 4.2.1.17, 4.2.1.74
   (S)-3-Hydroxyhexadecanoyl-CoA <=> H2O + (2E)-Hexadecenoyl-CoA  (cytosol)
   Genes: dex:HWD60_13890

13. 3-Hydroxyacyl-Coa Dehydrogenase (C10:0), EC 1.1.1.211, 1.1.1.35
   NADH + H+ + 3-Oxodecanoyl-CoA <=> (S)-Hydroxydecanoyl-CoA + NAD  (cytosol)
   Genes: ftu:FTT_1530

14. Enoyl-Coa Hydratase (C10:0), EC 4.2.1.17, 4.2.1.74
   (S)-Hydroxydecanoyl-CoA <=> H2O + (2E)-Decenoyl-CoA  (cytosol)
   Genes: dex:HWD60_13890

15. 3-Hydroxyacyl-Coa Dehydrogenase (C12:0), EC 1.1.1.211, 1.1.1.35
   NADH + H+ + 3-Oxododecanoyl-CoA <=> (S)-3-Hydroxydodecanoyl-CoA + NAD  (cytosol)
   Genes: ftu:FTT_1530

16. Enoyl-Coa Hydratase (C12:0), EC 4.2.1.17, 4.2.1.74
   (S)-3-Hydroxydodecanoyl-CoA <=> H2O + (2E)-Dodecenoyl-CoA  (cytosol)
   Genes: dex:HWD60_13890

17. 3-Hydroxyacyl-Coa Dehydrogenase (C14:0), EC 1.1.1.211, 1.1.1.35
   NADH + H+ + 3-Oxotetradecanoyl-CoA <=> (S)-3-Hydroxytetradecanoyl-CoA + NAD  (cytosol)
   Genes: ftu:FTT_1530

18. Enoyl-Coa Hydratase (C14:0), EC 4.2.1.17, 4.2.1.74
   (S)-3-Hydroxytetradecanoyl-CoA <=> H2O + (2E)-Tetradecenoyl-CoA  (cytosol)
   Genes: dex:HWD60_13890

19. (3S)-3-Hydroxyacyl-CoA hydro-lyase, EC 4.2.1.-, 4.2.1.134, 4.2.1.17
   (S)-3-Hydroxyacyl-CoA <=> trans-2-Enoyl-CoA + H2O  (cytosol)
   Genes: dex:HWD60_13890

Genes: ftu:FTT_1531, ftu:FTT_1530, dex:HWD60_13890